Porphyrin and chlorophyll metabolism in Weissella cibaria
Subsystem of 137591.34 (emmamglass/ProbioticsAndWomensHealth), a genome-scale metabolic model of Weissella cibaria. It holds 7 reactions and 13 genes.
The model file names no subsystems; reactions are grouped by the subsystem or pathway that their identifiers have in BiGG, VMH, KEGG or MetaCyc, so a group may be only a fragment of its pathway.
Identifiers like bpl:BURPS1106A_1037 are KEGG genes, often of other species, which seem to stand in for this genome's matching genes.

1. CobT (rxn38087_c), EC 2.4.2.21
   Nicotinate ribonucleotide + Dimethylbenzimidazole ⇌ Niacin + H+ + alpha-Ribazole 5'-phosphate  (cytosol)
   Genes: bpl:BURPS1106A_1037 or bpsa:BBU_1201

2. alpha-ribazole 5-phosphate phosphatase (rxn03150_c), EC 3.1.3.73
   alpha-Ribazole 5'-phosphate + H2O → alpha-Ribazole + Phosphate  (cytosol)
   Genes: leq:BCB68_03430 or selt:BCS37_04995 or psuf:A1sIA56_01410 or thep:DYI95_010310

3. adenosylcobyric acid synthase (glutamine-hydrolysing) (rxn03540_c), EC 6.3.5.10
   Adenosyl cobyrinate diamide + 4 H2O + 4 ATP + 4 L-Glutamine ⇌ Adenosylcobyric acid + 4 ADP + 4 Phosphate + 4 L-Glutamate + 4 H+  (cytosol)
   Genes: metc:MTCT_0705

4. S-Adenosyl-L-Methionine:Cobalt-Precorrin-5B (C1)-Methyltransferase (rxn07587_c), EC 2.1.1.195
   Cobalt-precorrin 5B + S-Adenosyl-L-methionine ⇌ Cobalt-precorrin 6 + S-Adenosyl-homocysteine + H+  (cytosol)
   Genes: fpra:CG447_11805 or pth:PTH_0951 or fpa:FPR_29210

5. Uroporphyrinogen Methyltransferase (rxn35413_c), EC 2.1.1.107
   2 S-Adenosyl-L-methionine + UroporphyrinogenIII ⇌ Precorrin 2 + 2 S-Adenosyl-homocysteine + H+  (cytosol)
   Genes: geo:Geob_1298

6. Anaerobic Cobalt Chelatase (rxn37661_c), EC 4.99.1.3
   Co2+ + Sirohydrochlorin ⇌ Cobalt-precorrin 2 + 2 H+  (cytosol)
   Genes: lgo:JCM16774_2166 or kal:KALB_1452

7. Hydroxymethylbilane hydro-lyase(cyclizing) (rxn31104_c), EC 4.2.1.75
   Hydroxymethylbilane ⇌ UroporphyrinogenIII + H2O  (cytosol)
   Genes: geo:Geob_1298